One subsystem of iCN718 strain model 470.2026, a genome-scale metabolic model of Acinetobacter baumannii strain 470.2026: 3 reactions.

1. L asparagine reversible transport via proton symport
   L-Asparagine [extracellular space] + H+ [extracellular space] -> L-Asparagine [cytosol] + H+ [cytosol]

2. L-asparagine transport via ABC system
   L-Asparagine [extracellular space] + ATP C10H12N5O13P3 [cytosol] + H2O [cytosol] -> ADP C10H12N5O10P2 [cytosol] + L-Asparagine [cytosol] + H+ [cytosol] + Phosphate [cytosol]

3. L-asparagine transport in via sodium symport
   L-Asparagine [extracellular space] + Sodium [extracellular space] -> L-Asparagine [cytosol] + Sodium [cytosol]

Subsystem: ASN transport